AGORA2 Helicobacter pylori Puno135: genome-scale metabolic model of Helicobacter pylori Puno135 (version 2.01)
AGORA2 reconstructs the metabolism of human-associated microbes: drafts from KBase/ModelSEED refined with the DEMETER pipeline (Heinken et al. 2023, PMID 36658342).

The model has 1295 reactions, 1338 metabolites and 635 genes. Metabolites by compartment: cytoplasm 1112, extracellular 113, periplasm 113.
Reactions are grouped by the subsystem they have in other AGORA2 strains.

Subsystems (reactions, genes):
- Transport, periplasmatic: 216, 0
- Glycerophospholipid metabolism: 138, 31
- Exchange/demand reaction: 127, 105
- Fatty acid synthesis: 99, 6
- Nucleotide interconversion: 53, 30
- Cell wall biosynthesis: 35, 26
- Lipopolysaccharide biosynthesis: 31, 20
- Folate metabolism: 25, 20
- Arginine and proline metabolism: 24, 34
- Glycolysis/gluconeogenesis: 21, 20
- Pentose phosphate pathway: 20, 17
- Ubiquinone and other terpenoid-quinone biosynthesis: 19, 8
- Peptide metabolism: 18, 2
- Xenobiotics metabolism: 18, 9
- Valine, leucine, and isoleucine metabolism: 15, 8
- Citric acid cycle: 15, 17
- Glycine, serine, alanine, and threonine metabolism: 15, 16
- NAD metabolism: 15, 13
- Terpenoid backbone biosynthesis: 14, 9
- Lysine metabolism: 13, 18
- Tryptophan metabolism: 13, 20
- Methionine and cysteine metabolism: 13, 12
- Flavonoid, isoflavonoid, and polyphenol metabolism: 13, 8
- Vitamin B6 metabolism: 12, 13
- Purine catabolism: 12, 13
- Aminosugar metabolism: 12, 17
- CoA synthesis: 11, 10
- Purine synthesis: 11, 6
- Miscellaneous: 11, 22
- Vitamin B2 metabolism: 11, 10
- Vitamin B12 metabolism: 10, 1
- Alanine and aspartate metabolism: 10, 10
- Phenylalanine metabolism: 10, 12
- Fatty acid oxidation: 9, 7
- Pyruvate metabolism: 9, 17
- Pyrimidine synthesis: 9, 12
- Fructose and mannose metabolism: 9, 11
- Glutathione metabolism: 8, 5
- Propanoate metabolism: 8, 12
- Biotin metabolism: 8, 8
- Heme synthesis: 8, 8
- Pyrimidine catabolism: 7, 6
- Glutamate metabolism: 7, 8
- Thiamine metabolism: 7, 13
- Pentose and glucuronate interconversions: 6, 7
- Respiration: 6, 6
- Tyrosine metabolism: 5, 5
- Sulfur metabolism: 5, 7
- Nucleotide sugar metabolism: 5, 4
- Urea cycle: 5, 8
- Phenylpropanoid biosynthesis: 4, 2
- Drug metabolism: 4, 1
- Galactose metabolism: 4, 9
- Cholesterol metabolism: 4, 3
- O-glycan degradation: 4, 1
- Vitamin A metabolism: 4, 4
- Unassigned: 4, 3
- Beta-alanine metabolism: 3, 4
- N-glycan degradation: 3, 3
- Bile acid metabolism: 3, 1
- Tetrahydrobiopterin metabolism: 3, 3
- Methane metabolism: 3, 2
- Selenoamino acid metabolism: 3, 3
- Inositol phosphate metabolism: 3, 4
- ROS detoxification: 3, 7
- Ascorbate and aldarate metabolism: 2, 3
- Zeatin biosynthesis: 2, 2
- Nucleotide salvage pathway: 2, 3
- Atrazine degradation: 2, 2
- Oxidative phosphorylation: 2, 3
- Squalene and cholesterol synthesis: 2, 3
- tRNA Charging: 2, 3
- Glyoxylate and dicarboxylate metabolism: 2, 1
- Histidine metabolism: 2, 3
- Taurine and hypotaurine metabolism: 2, 4
- Histone phosphorylation: 2, 4
- Limonene and pinene degradation: 2, 2
- Benzoate degradation: 1, 1
- Butanoate metabolism: 1, 2
- Carbon fixation pathways in prokaryotes: 1, 2
- Plant polysaccharide degradation: 1, 1
- Steroid metabolism: 1, 1
- Aminobenzoate degradation: 1, 1
- Transport, extracellular: 1, 0
- C5-branched dibasic acid metabolism: 1, 2
- Geraniol degradation: 1, 2
- Sphingolipid metabolism: 1, 2
- Naphthalene degradation: 1, 1
- Cyanoamino acid metabolism: 1, 2
- Starch and sucrose metabolism: 1, 1
- Isoquinoline alkaloid biosynthesis: 1, 1
- Others: 1, 2
- CoA catabolism: 1, 1
- Bile acid synthesis: 1, 1
- Reactions with no subsystem: 1, 0